EMBL GEMs Kocuria rhizophila DC2201 DC2201 NBRC 103217: Membrane Lipid Metabolism
Organism: Kocuria rhizophila DC2201 DC2201 NBRC 103217
51 reactions and 19 genes.
The model file names no subsystems; reactions are grouped by the subsystem or pathway that their identifiers have in BiGG, VMH, KEGG or MetaCyc, so a group may be only a fragment of its pathway.

1. Acyl-CoA dehydrogenase (butanoyl-CoA) (ACOAD1f), EC 1.3.99.3
   Butanoyl-CoA + FAD ⇌ Crotonoyl-CoA + FADH2  (cytosol)
   Genes: WP_012399108.1 or WP_012399347.1

2. 3-hydroxyacyl-CoA dehydratase (3-hydroxybutanoyl-CoA) (ECOAH1), EC 4.2.1.55
   (S)-3-Hydroxybutanoyl-CoA ⇌ Crotonoyl-CoA + H2O  (cytosol)
   Genes: WP_012397244.1 or WP_012397284.1 or WP_012397583.1 or WP_012399026.1 or WP_012399164.1 or WP_041297475.1

3. Acyl-CoA dehydrogenase (hexanoyl-CoA) (ACOAD2f), EC 1.3.99.3
   FAD + Hexanoyl-CoA (n-C6:0CoA) ⇌ FADH2 + Trans-Hex-2-enoyl-CoA  (cytosol)
   Genes: WP_012399108.1 or WP_012399347.1

4. 3-hydroxyacyl-CoA dehydratase (3-hydroxyhexanoyl-CoA) (ECOAH2), EC 4.2.1.74
   (S)-3-Hydroxyhexanoyl-CoA ⇌ H2O + Trans-Hex-2-enoyl-CoA  (cytosol)
   Genes: WP_012397244.1 or WP_012397284.1 or WP_012397583.1 or WP_012399026.1 or WP_012399164.1 or WP_041297475.1

5. Acyl-CoA dehydrogenase (octanoyl-CoA) (ACOAD3f), EC 1.3.99.3
   FAD + Octanoyl-CoA (n-C8:0CoA) ⇌ FADH2 + Trans-Oct-2-enoyl-CoA  (cytosol)
   Genes: WP_012399108.1 or WP_012399347.1

6. 3-hydroxyacyl-CoA dehydratase (3-hydroxyoctanoyl-CoA) (ECOAH3), EC 4.2.1.74
   (S)-3-Hydroxyoctanoyl-CoA ⇌ H2O + Trans-Oct-2-enoyl-CoA  (cytosol)
   Genes: WP_012397244.1 or WP_012397284.1 or WP_012397583.1 or WP_012399026.1 or WP_012399164.1 or WP_041297475.1

7. Acyl-CoA dehydrogenase (dodecanoyl-CoA) (ACOAD5f), EC 1.3.99.3
   Dodecanoyl-CoA (n-C12:0CoA) + FAD → Trans-Dodec-2-enoyl-CoA + FADH2  (cytosol)
   Genes: WP_012399108.1 or WP_012399347.1

8. 3-hydroxyacyl-CoA dehydratase (3-hydroxydodecanoyl-CoA) (ECOAH5), EC 4.2.1.74
   (S)-3-Hydroxydodecanoyl-CoA ⇌ Trans-Dodec-2-enoyl-CoA + H2O  (cytosol)
   Genes: WP_012397244.1 or WP_012397284.1 or WP_012397583.1 or WP_012399026.1 or WP_012399164.1 or WP_041297475.1

9. Acyl-CoA dehydrogenase (tetradecanoyl-CoA) (ACOAD6f), EC 1.3.99.3
   FAD + Tetradecanoyl-CoA (n-C14:0CoA) ⇌ FADH2 + Trans-Tetradec-2-enoyl-CoA  (cytosol)
   Genes: WP_012399108.1 or WP_012399347.1

10. 3-cis-2-trans-enoyl-CoA isomerase (CTECOAI6), EC 5.3.3.8
   Tetradecenoyl-CoA (n-C14:1CoA) ⇌ Trans-Tetradec-2-enoyl-CoA  (cytosol)
   Genes: WP_012397284.1 or WP_012397583.1 or WP_012399164.1 or WP_041297475.1

11. 3-hydroxyacyl-CoA dehydratase (3-hydroxytetradecanoyl-CoA) (ECOAH6), EC 4.2.1.74
   (S)-3-Hydroxytetradecanoyl-CoA ⇌ H2O + Trans-Tetradec-2-enoyl-CoA  (cytosol)
   Genes: WP_012397244.1 or WP_012397284.1 or WP_012397583.1 or WP_012399026.1 or WP_012399164.1 or WP_041297475.1

12. Acyl-CoA dehydrogenase (octadecanoyl-CoA) (ACOAD8f)
   FAD + Stearoyl-CoA (n-C18:0CoA) ⇌ FADH2 + Trans-Octadec-2-enoyl-CoA  (cytosol)
   Genes: WP_012399108.1 or WP_012399347.1

13. 3-cis-2-trans-enoyl-CoA isomerase (CTECOAI8), EC 5.3.3.8
   Octadecenoyl-CoA (n-C18:1CoA) ⇌ Trans-Octadec-2-enoyl-CoA  (cytosol)
   Genes: WP_012397284.1 or WP_012397583.1 or WP_012399164.1 or WP_041297475.1

14. 3-hydroxyacyl-CoA dehydratase (3-hydroxyoctadecanoyl-CoA) (ECOAH8), EC 4.2.1.134
   (S)-3-Hydroxyoctadecanoyl-CoA ⇌ H2O + Trans-Octadec-2-enoyl-CoA  (cytosol)
   Genes: WP_012397284.1 or WP_012397583.1 or WP_012399026.1 or WP_012399164.1 or WP_041297475.1

15. 3-cis-2-trans-enoyl-CoA isomerase (CTECOAI7), EC 5.3.3.8
   Hexadecenoyl-CoA (n-C16:1CoA) ⇌ Trans-Hexadec-2-enoyl-CoA  (cytosol)
   Genes: WP_012397284.1 or WP_012397583.1 or WP_012399164.1 or WP_041297475.1

16. Acyl-CoA dehydrogenase (hexadecanoyl-CoA) (ACOAD7f), EC 1.3.99.3
   FAD + Palmitoyl-CoA (n-C16:0CoA) ⇌ FADH2 + Trans-Hexadec-2-enoyl-CoA  (cytosol)
   Genes: WP_012399108.1 or WP_012399347.1

17. 3-hydroxyacyl-CoA dehydratase (3-hydroxyhexadecanoyl-CoA) (ECOAH7), EC 4.2.1.74
   (S)-3-Hydroxyhexadecanoyl-CoA ⇌ H2O + Trans-Hexadec-2-enoyl-CoA  (cytosol)
   Genes: WP_012397244.1 or WP_012397284.1 or WP_012397583.1 or WP_012399026.1 or WP_012399164.1 or WP_041297475.1

18. Acetyl-CoA C-acetyltransferase (ACACT1r), EC 2.3.1.9
   2 Acetyl-CoA ⇌ Acetoacetyl-CoA + CoA  (cytosol)
   Genes: WP_012397304.1 or WP_012397310.1 or WP_012398744.1

19. 3-hydroxyacyl-CoA dehydrogenase (acetoacetyl-CoA) (HACD1), EC 1.1.1.35
   Acetoacetyl-CoA + H+ + NADH ⇌ (S)-3-Hydroxybutanoyl-CoA + NAD+  (cytosol)
   Genes: WP_012397302.1 or WP_012397582.1 or WP_012399026.1 or WP_012399164.1

20. 3-hydroxyacyl-CoA dehydrogenase (acetoacetyl-CoA) (HACD1i), EC 1.1.1.35
   (S)-3-Hydroxybutanoyl-CoA + NAD+ → Acetoacetyl-CoA + H+ + NADH  (cytosol)
   Genes: WP_012397258.1 or WP_012399026.1 or WP_012399164.1

21. 3-ketoacyl-CoA thiolase (KAT1), EC 2.3.1.9
   Acetoacetyl-CoA + CoA → 2 Acetyl-CoA  (cytosol)
   Genes: WP_012398744.1

22. Acetyl-CoA C-acyltransferase (butanoyl-CoA) (r) (ACACT2r), EC 2.3.1.9
   Acetyl-CoA + Butanoyl-CoA ⇌ 3-Oxohexanoyl-CoA + CoA  (cytosol)
   Genes: WP_012398744.1

23. 3-hydroxyacyl-CoA dehydrogenase (3-oxohexanoyl-CoA) (HACD2), EC 1.1.1.35
   3-Oxohexanoyl-CoA + H+ + NADH ⇌ (S)-3-Hydroxyhexanoyl-CoA + NAD+  (cytosol)
   Genes: WP_012397302.1 or WP_012397582.1 or WP_012399026.1 or WP_012399164.1

24. 3-hydroxyacyl-CoA dehydrogenase (3-oxohexanoyl-CoA) (HACD2i), EC 1.1.1.35
   (S)-3-Hydroxyhexanoyl-CoA + NAD+ → 3-Oxohexanoyl-CoA + H+ + NADH  (cytosol)
   Genes: WP_012397258.1 or WP_012399026.1 or WP_012399164.1

25. Acetyl-CoA C-acyltransferase (hexanoyl-CoA) (r) (ACACT3r), EC 2.3.1.9
   Acetyl-CoA + Hexanoyl-CoA (n-C6:0CoA) ⇌ 3-Oxooctanoyl-CoA + CoA  (cytosol)
   Genes: WP_012398744.1

26. 3-hydroxyacyl-CoA dehydrogenase (3-oxooctanoyl-CoA) (HACD3), EC 1.1.1.35
   3-Oxooctanoyl-CoA + H+ + NADH ⇌ (S)-3-Hydroxyoctanoyl-CoA + NAD+  (cytosol)
   Genes: WP_012397302.1 or WP_012397582.1 or WP_012399026.1 or WP_012399164.1

27. 3-hydroxyacyl-CoA dehydrogenase (3-oxooctanoyl-CoA) (HACD3i), EC 1.1.1.35
   (S)-3-Hydroxyoctanoyl-CoA + NAD+ → 3-Oxooctanoyl-CoA + H+ + NADH  (cytosol)
   Genes: WP_012397258.1 or WP_012399026.1 or WP_012399164.1

28. Acetyl-CoA C-acyltransferase (octanoyl-CoA) (r) (ACACT4r), EC 2.3.1.9
   Acetyl-CoA + Octanoyl-CoA (n-C8:0CoA) ⇌ 3-Oxodecanoyl-CoA + CoA  (cytosol)
   Genes: WP_012398744.1

29. 3-hydroxyacyl-CoA dehydrogenase (3-oxodecanoyl-CoA) (HACD4), EC 1.1.1.35
   3-Oxodecanoyl-CoA + H+ + NADH ⇌ (S)-3-Hydroxydecanoyl-CoA + NAD+  (cytosol)
   Genes: WP_012397302.1 or WP_012397582.1 or WP_012399026.1 or WP_012399164.1

30. 3-hydroxyacyl-CoA dehydratase (3-hydroxydecanoyl-CoA) (ECOAH4), EC 4.2.1.74
   (S)-3-Hydroxydecanoyl-CoA ⇌ Trans-Dec-2-enoyl-CoA + H2O  (cytosol)
   Genes: WP_012397244.1 or WP_012397284.1 or WP_012397583.1 or WP_012399026.1 or WP_012399164.1 or WP_041297475.1

31. Acyl-CoA dehydrogenase (decanoyl-CoA) (ACOAD4f), EC 1.3.99.3
   Decanoyl-CoA (n-C10:0CoA) + FAD ⇌ Trans-Dec-2-enoyl-CoA + FADH2  (cytosol)
   Genes: WP_012399108.1 or WP_012399347.1

32. 3-hydroxyacyl-CoA dehydrogenase (3-oxodecanoyl-CoA) (HACD4i), EC 1.1.1.35
   (S)-3-Hydroxydecanoyl-CoA + NAD+ → 3-Oxodecanoyl-CoA + H+ + NADH  (cytosol)
   Genes: WP_012397258.1 or WP_012399026.1 or WP_012399164.1

33. Acetyl-CoA C-acyltransferase (dodecanoyl-CoA) (r) (ACACT6r), EC 2.3.1.9
   Acetyl-CoA + Dodecanoyl-CoA (n-C12:0CoA) ⇌ 3-Oxotetradecanoyl-CoA + CoA  (cytosol)
   Genes: WP_012398744.1

34. 3-hydroxyacyl-CoA dehydrogenase (3-oxotetradecanoyl-CoA) (HACD6), EC 1.1.1.35
   3-Oxotetradecanoyl-CoA + H+ + NADH ⇌ (S)-3-Hydroxytetradecanoyl-CoA + NAD+  (cytosol)
   Genes: WP_012397302.1 or WP_012397582.1 or WP_012399026.1 or WP_012399164.1

35. 3-hydroxyacyl-CoA dehydrogenase (3-oxotetradecanoyl-CoA) (HACD6i), EC 1.1.1.35
   (S)-3-Hydroxytetradecanoyl-CoA + NAD+ → 3-Oxotetradecanoyl-CoA + H+ + NADH  (cytosol)
   Genes: WP_012397258.1 or WP_012399026.1 or WP_012399164.1

36. Acetyl-CoA C-acyltransferase (tetradecanoyl-CoA) (r) (ACACT7r), EC 2.3.1.9
   Acetyl-CoA + Tetradecanoyl-CoA (n-C14:0CoA) ⇌ 3-Oxohexadecanoyl-CoA + CoA  (cytosol)
   Genes: WP_012398744.1

37. 3-hydroxyacyl-CoA dehydrogenase (3-oxohexadecanoyl-CoA) (HACD7), EC 1.1.1.35
   3-Oxohexadecanoyl-CoA + H+ + NADH ⇌ (S)-3-Hydroxyhexadecanoyl-CoA + NAD+  (cytosol)
   Genes: WP_012397302.1 or WP_012397582.1 or WP_012399026.1 or WP_012399164.1

38. 3-hydroxyacyl-CoA dehydrogenase (3-oxohexadecanoyl-CoA) (HACD7i), EC 1.1.1.35
   (S)-3-Hydroxyhexadecanoyl-CoA + NAD+ → 3-Oxohexadecanoyl-CoA + H+ + NADH  (cytosol)
   Genes: WP_012397258.1 or WP_012399026.1 or WP_012399164.1

39. Acetyl-CoA acyltransferase (hexadecanoyl-CoA), (r) (ACACT8r)
   3-Oxooctadecanoyl-CoA + CoA ⇌ Acetyl-CoA + Palmitoyl-CoA (n-C16:0CoA)  (cytosol)
   Genes: WP_012398744.1

40. Acetyl-CoA carboxylase (ACCOAC), EC 6.4.1.2
   Acetyl-CoA + ATP + Bicarbonate → ADP + H+ + Malonyl-CoA + Phosphate  (cytosol)

41. Malonyl-CoA-ACP transacylase (MCOATA), EC 2.3.1.86
   Acyl carrier protein + Malonyl-CoA ⇌ CoA + Malonyl-[acyl-carrier protein]  (cytosol)
   Genes: WP_012398147.1

42. Beta-ketoacyl-ACP synthase (KAS14), EC 2.3.1.86
   Acetyl-ACP + H+ + Malonyl-[acyl-carrier protein] → Acyl carrier protein + Acetoacetyl-ACP + CO2  (cytosol)
   Genes: WP_041297342.1

43. Acetyl-CoA ACP transacylase (ACOATA), EC 2.3.1.86
   Acyl carrier protein + Acetyl-CoA ⇌ Acetyl-ACP + CoA  (cytosol)
   Genes: WP_012398120.1 or (WP_012398120.1 and WP_012398145.1)

44. Beta-ketoacyl-ACP synthase (2) (KAS15), EC 2.3.1.180
   Acetyl-CoA + H+ + Malonyl-[acyl-carrier protein] → Acetoacetyl-ACP + CO2 + CoA  (cytosol)
   Genes: WP_012398120.1

45. 3-hydroxy-myristoyl-ACP synthesis (KAS16)
   Dodecanoyl-ACP (n-C12:0ACP) + 2 H+ + Malonyl-[acyl-carrier protein] + NADPH → (R)-3-Hydroxytetradecanoyl-[acyl-carrier protein] + Acyl carrier protein + CO2 + NADP+  (cytosol)
   Genes: WP_012398743.1 and WP_041297342.1

46. Malonyl-ACP decarboxylase (MACPD), EC 4.1.1.87
   H+ + Malonyl-[acyl-carrier protein] → Acetyl-ACP + CO2  (cytosol)
   Genes: WP_041297342.1

47. Acetyl-CoA C-acyltransferase (decanoyl-CoA) (r) (ACACT5r), EC 2.3.1.9
   3-Oxododecanoyl-CoA + CoA → Acetyl-CoA + Decanoyl-CoA (n-C10:0CoA)  (cytosol)
   Genes: WP_012398744.1

48. 3-hydroxyacyl-CoA dehydrogenase (3-oxododecanoyl-CoA) (HACD5), EC 1.1.1.35
   3-Oxododecanoyl-CoA + H+ + NADH ⇌ (S)-3-Hydroxydodecanoyl-CoA + NAD+  (cytosol)
   Genes: WP_012397302.1 or WP_012397582.1 or WP_012399026.1 or WP_012399164.1

49. 3-hydroxyacyl-CoA dehydrogenase (3-oxododecanoyl-CoA) (HACD5i), EC 1.1.1.35
   (S)-3-Hydroxydodecanoyl-CoA + NAD+ → 3-Oxododecanoyl-CoA + H+ + NADH  (cytosol)
   Genes: WP_012397258.1 or WP_012399026.1 or WP_012399164.1

50. 3-hydroxyacyl-CoA dehydrogenase (3-oxooctadecanoyl-CoA), peroxisomal (HACD8), EC 1.1.1.35
   3-Oxooctadecanoyl-CoA + H+ + NADH ⇌ (S)-3-Hydroxyoctadecanoyl-CoA + NAD+  (cytosol)
   Genes: WP_012397302.1 or WP_012397582.1 or WP_012399026.1 or WP_012399164.1

51. 3-hydroxyacyl-CoA dehydrogenase (3-oxooctadecanoyl-CoA) (HACD8i), EC 1.1.1.35
   (S)-3-Hydroxyoctadecanoyl-CoA + NAD+ → 3-Oxooctadecanoyl-CoA + H+ + NADH  (cytosol)
   Genes: WP_012399026.1 or WP_012399164.1